AGORA2 Enterococcus casseliflavus ATCC 12755, a genome-scale metabolic model of Enterococcus casseliflavus ATCC 12755: subsystems with one or two reactions

- D-arabino-6-Phospho-hex-3-ulose ⇌ D-Fructose 6-phosphate in the cytosol. 6-phospho-3-hexuloisomerase (EC 5.3.1.27), encoded by g.3600.peg.3052 or g.3600.peg.1208.
Subsystem: Methane metabolism

- 4-Aminobutanal + H2O + NAD+ → 4-Aminobutanoate + 2 H+ + NADH in the cytosol. Aminobutyraldehyde Dehydrogenase (EC 1.2.1.-, 1.2.1.19, 1.2.1.3), encoded by g.3600.peg.411.
Subsystem: Beta-alanine metabolism

- (S)-2-Acetolactate + H+ → (R)-Acetoin + CO2 in the cytosol. acetolactate decarboxylase (EC 4.1.1.5), encoded by g.3600.peg.121.
- H2O + NADP+ + Succinic semialdehyde ⇌ 2 H+ + NADPH + Succinate in the cytosol. succinate-semialdehyde dehydrogenase (NADP), reversible (EC 1.2.1.16), encoded by g.3600.peg.1419.
Subsystem: Butanoate metabolism

- L-ascorbate-6-phosphate + H2O → 3-keto-L-gulonate-6-phosphate + H+ in the cytosol. L-ascorbate 6-phosphate lactonase (EC 3.1.1.-), encoded by g.3600.peg.214.
- D-Galactarate → 5-Dehydro-4-deoxy-D-glucarate + H2O in the cytosol. galactarate dehydratase (EC 4.2.1.42), encoded by g.3600.peg.1156.
Subsystem: Ascorbate and aldarate metabolism

- Holocarboxylase (biotin covalent bound to Lys residue of apoC) + ATP + Bicarbonate → ADP + Carboxybiotin-carboxyl-carrier protein + H+ + phosphate in the cytosol. biotin-carboxyl-carrier-protein:carbon-dioxide ligase (ADP-forming), encoded by g.3600.peg.208 and unknown gene and g.3600.peg.986 and g.3600.peg.2658.
Subsystem: Biotin metabolism

- Coproporphyrinogen III + 2 H+ + O2 → 2 CO2 + 2 H2O + Protoporphyrinogen IX in the cytosol. Coproporphyrinogen Oxidase (O2 Required) (EC 1.3.3.3), encoded by g.3600.peg.705.
Subsystem: Heme synthesis

- dTTP + D-Glucose 1-phosphate + H+ → dTDP-glucose(2-) + Diphosphate in the cytosol. Glucose-1-Phosphate Thymidylyltransferase (EC 2.7.7.24), encoded by g.3600.peg.1403.
- dTDP-glucose(2-) → dTDP-4-dehydro-6-deoxy-alpha-D-glucose(2-) + H2O in the cytosol. DTDPglucose 4, 6-Dehydratase (EC 4.2.1.46), encoded by g.3600.peg.1156.
Subsystem: Nucleotide sugar metabolism

- H2O + Lactulose → D-Fructose + D-Galactose in the cytosol. B-galactosidase (Lactulose), encoded by 888066.3.1042_16.peg or 888066.3.1429_15.peg or 888066.3.19_12.peg or 888066.3.2533_16.peg or 888066.3.649_16.peg or 888066.3.687_16.peg.
Subsystem: Heparan sulfate degradation

- ATP + L-glutamate + tRNA (Glu) → AMP + L-Glutamyl-tRNA(Glu) + Diphosphate in the cytosol. Glutamyl-tRNA synthetase (EC 6.1.1.17), encoded by g.3600.peg.438.
Subsystem: tRNA Charging

- H2O + selenomethionine ⇌ 2-Oxobutanoate + Methaneselenol + Ammonium in the cytosol. Cystathionine Gamma-Lyase (EC 4.4.1.1), encoded by 888066.3.1128.peg.
- Selenohomocysteine + L-serine → H2O + Selenocystathionine in the cytosol. Selanocystathionine Beta-Synthase (EC 4.2.1.22), encoded by g.3600.peg.648.
Subsystem: Selenoamino acid metabolism

- CTP + 3-Deoxy-D-manno-2-octulosonate → CMP-3-deoxy-D-manno-octulosonate + Diphosphate in the cytosol. 3-deoxy-manno-octulosonate cytidylyltransferase (EC 2.7.7.38), encoded by g.3600.peg.1287.
- dTDP-4-dehydro-6-deoxy-L-mannose(2-) + H+ + NADPH ⇌ dTDP-L-rhamnose + NADP+ in the cytosol. dTDP-4-dehydrorhamnose reductase, reversible (EC 1.1.1.133), encoded by (g.3600.peg.2863 or g.3600.peg.1248) or (g.3600.peg.2863 or g.3600.peg.1248).
Subsystem: Lipopolysaccharide biosynthesis

- Malonate + H+ → Acetate + CO2 in the cytosol. Malonate decarboxylase (EC 4.1.1.89), encoded by g.3600.peg.323 and g.3600.peg.588 and g.3600.peg.455 and g.3600.peg.8 and g.3600.peg.229 and g.3600.peg.229 and g.3600.peg.655.
- H2O + Peptide-L-methionine + Oxidized thioredoxin ⇌ Peptide-L-methionine (R)-S-oxide + Reduced thioredoxin in the cytosol. Peptide-methionine thioredoxin-disulfide S-oxidoreductase, encoded by g.3600.peg.650.
Subsystem: Others

- GT1b + H2O → N-acetylneuraminate + GD1b in the cytosol. Sialidase, Cytosol (Neu2), encoded by g.3600.peg.1028 or g.3600.peg.3165 or g.3600.peg.3243 or g.3600.peg.1414 or g.3600.peg.2310 or g.3600.peg.3328 or g.3600.peg.3335 or g.3600.peg.1802 or g.3600.peg.2040 or g.3600.peg.2567 or g.3600.peg.57 or g.3600.peg.2693 or g.3600.peg.421 or g.3600.peg.1893 or g.3600.peg.823 or g.3600.peg.3208 or g.3600.peg.3198.
Subsystem: O-glycan degradation

- Menaquinol 8 [cytosol] + 2 Nitric oxide [extracellular space] → H2O [extracellular space] + Menaquinone 8 [cytosol] + Nitrous oxide [extracellular space]. Nitric oxide reductase (Menaquinol), encoded by 888066.3.peg.1828.
Subsystem: Nitrogen metabolism

- H2O + Diphosphate → H+ + 2 phosphate in the cytosol. Inorganic Diphosphatase (EC 3.6.1.1), encoded by g.3600.peg.1110.
Subsystem: Oxidative phosphorylation

- Hydrogen peroxide + methanol → formaldehyde + 2 H2O in the cytosol. Peroxidase (Multiple Substrates) (EC 1.11.1.21, 1.11.1.6, 1.11.1.7), encoded by g.3600.peg.13.
Subsystem: Miscellaneous

- NAD+ + All-trans-Retinol ⇌ H+ + NADH + All-trans-Retinal in the cytosol. Retinol Dehydrogenase (All-Trans) (EC 1.1.1.1, 1.1.1.105), encoded by g.3600.peg.2552 or g.3600.peg.1939 or g.3600.peg.165 or g.3600.peg.1726 or g.3600.peg.33.
Subsystem: Vitamin A metabolism

- ATP + Lipoate ⇌ lipoyl-AMP(1-) + Diphosphate in the cytosol. RE1944 (EC 2.3.1.65), encoded by g.3600.peg.390 or g.3600.peg.1234 or g.3600.peg.2052.
Subsystem: Lipoate metabolism

- H2O + Sedoheptulose 1,7-bisphosphate → phosphate + Sedoheptulose 7-phosphate in the cytosol. Sedoheptulose 1,7-bisphosphate 1-phosphohydrolase, encoded by g.3600.peg.2883 or g.3600.peg.2748 or g.3600.peg.723.
Subsystem: Carbon fixation in photosynthetic organisms

- H+ + NADPH + Oxidized thioredoxin ⇌ NADP+ + Reduced thioredoxin in the cytosol. Thioredoxin reductase (EC 1.8.1.9), encoded by g.3600.peg.2008 or g.3600.peg.3429 or g.3600.peg.921.
- 2 Reduced glutathione + thiosulfate(2-) ⇌ Oxidized glutathione + Hydrogen sulfide + Sulfite in the cytosol. Thiosulfate thiol sulfurtransferase, encoded by g.3600.peg.322 or g.3600.peg.2261.
Subsystem: Sulfur metabolism

- N-[(R)-pantothenoyl]-L-cysteinate + ATP ⇌ N-((R)-4-Phosphopantothenoyl)-L-cysteine + ADP + H+ in the cytosol. ATP:Pantothenate 4-Phosphotransferase (EC 2.7.1.33), encoded by g.3600.peg.361.
Subsystem: CoA catabolism

- NAD+ + 5beta-cholestane-3alpha,7alpha,26-triol ⇌ H+ + NADH + 3alpha,7alpha-dihydroxy-5beta-cholestan-26-al in the cytosol. Alcohol Dehydrogenase Bile Acid Biosynthesis, encoded by g.3600.peg.2552 or g.3600.peg.1939 or g.3600.peg.165 or g.3600.peg.33 or g.3600.peg.1726.
Subsystem: Bile acid synthesis